One subsystem of EColiCore2 (ECC2) (marco-corrao/iCH360_paper), a genome-scale metabolic model of an organism or community that the file does not name: 27 reactions.
The model file names no subsystems; reactions are grouped by the subsystem or pathway that their identifiers have in BiGG, VMH, KEGG or MetaCyc, so a group may be only a fragment of its pathway.

1. Acetate transport via diffusion (extracellular to periplasm)
   Acetate [extracellular space] ⇌ Acetate [periplasm]

2. Calcium (Ca+2) transport via diffusion (extracellular to periplasm), EC 3.6.3.8
   Calcium [extracellular space] ⇌ Calcium [periplasm]

3. Chloride (Cl-1) transport via diffusion (extracellular to periplasm)
   Chloride [extracellular space] ⇌ Chloride [periplasm]

4. CO2 transport via diffusion (extracellular to periplasm)
   CO2 [extracellular space] ⇌ CO2 [periplasm]

5. Cobalt (Co+2) transport via diffusion (extracellular to periplasm)
   Co2+ [extracellular space] ⇌ Co2+ [periplasm]

6. Copper (Cu+2) transport via diffusion (extracellular to periplasm)
   Cu2+ [extracellular space] ⇌ Cu2+ [periplasm]

7. Ethanol transport via diffusion (extracellular to periplasm)
   Ethanol [extracellular space] ⇌ Ethanol [periplasm]

8. Iron (II) transport via diffusion (extracellular to periplasm)
   Fe2+ [extracellular space] ⇌ Fe2+ [periplasm]

9. Iron (III) transport via diffusion (extracellular to periplasm)
   Fe3+ [extracellular space] ⇌ Fe3+ [periplasm]

10. Formate transport via diffusion (extracellular to periplasm)
   Formate [extracellular space] ⇌ Formate [periplasm]

11. Glucose transport via diffusion (extracellular to periplasm)
   D-Glucose [extracellular space] ⇌ D-Glucose [periplasm]

12. Glycerol transport via diffusion (extracellular to periplasm)
   Glycerol [extracellular space] ⇌ Glycerol [periplasm]

13. H2O transport via diffusion (extracellular to periplasm)
   H2O [extracellular space] ⇌ H2O [periplasm]

14. Hydrogen transport via diffusion (extracellular to periplasm)
   H2 [extracellular space] ⇌ H2 [periplasm]

15. Proton transport via diffusion (extracellular to periplasm)
   H+ [extracellular space] ⇌ H+ [periplasm]

16. Potassium transport via diffusion (extracellular to periplasm)
   potassium [extracellular space] ⇌ potassium [periplasm]

17. Methanol transport via diffusion (extracellular to periplasm)
   Methanol [extracellular space] ⇌ Methanol [periplasm]

18. Magnesium (Mg+2) transport via diffusion (extracellular to periplasm)
   magnesium [extracellular space] ⇌ magnesium [periplasm]

19. Manganese (Mn+2) transport via diffusion (extracellular to periplasm)
   Mn2+ [extracellular space] ⇌ Mn2+ [periplasm]

20. Molybdate transport via diffusion (extracellular to periplasm)
   Molybdate [extracellular space] ⇌ Molybdate [periplasm]

21. Ammonia transport via diffusion (extracellular to periplasm)
   Ammonium [extracellular space] ⇌ Ammonium [periplasm]

22. Nickel transport via diffusion (extracellular to periplasm)
   nickel [extracellular space] ⇌ nickel [periplasm]

23. Oxygen transport via diffusion (extracellular to periplasm)
   O2 [extracellular space] ⇌ O2 [periplasm]

24. Phosphate transport via diffusion (extracellular to periplasm)
   Phosphate [extracellular space] ⇌ Phosphate [periplasm]

25. Sulfate transport via diffusion (extracellular to periplasm)
   Sulfate [extracellular space] ⇌ Sulfate [periplasm]

26. Succinate transport via diffusion (extracellular to periplasm)
   Succinate [extracellular space] ⇌ Succinate [periplasm]

27. Zinc (Zn+2) transport via diffusion (extracellular to periplasm)
   Zinc [extracellular space] ⇌ Zinc [periplasm]

Subsystem: Transport, Outer Membrane Porin